Styrene degradation in Moraxella catarrhalis
Subsystem of 480.269 (emmamglass/ProbioticsAndWomensHealth), a genome-scale metabolic model of Moraxella catarrhalis. It holds 3 reactions and 4 genes.
The model file names no subsystems; reactions are grouped by the subsystem or pathway that their identifiers have in BiGG, VMH, KEGG or MetaCyc, so a group may be only a fragment of its pathway.
Identifiers like mmai:sS8_2508 are KEGG genes, often of other species, which seem to stand in for this genome's matching genes.

- 3-Vinylcatechol + O2 → 2-Hydroxy-6-oxoocta-2,4,7-trienoate + H+ in the cytosol. rxn03704 (EC 1.13.11.2), encoded by mmai:sS8_2508.
- Acrylamide + H2O → Acrylate + NH3 in the cytosol. Acrylamidase (EC 3.5.1.4), encoded by lagg:B0E33_10030 or vei:Veis_0353.
- NH3 + PACT → Benzyl cyanide + 2 H2O + H+ in the cytosol. NIT2 (NITRILASE 2) (EC 3.5.5.1), encoded by amc:MADE_1001325.